A KEGG organism pathway
Organism: Bordetella holmesii 44057 (Prokaryotes > Bacteria > Betaproteobacteria > Bordetella)
The steps and any description are KEGG's general ones. This genome's genes are matched to them by orthology.
Only part of this genome's gene assignments is listed here.

## Reaction sequence 1
1) Sedoheptulose 7-phosphate <=> D-glycero-beta-D-manno-Heptose 7-phosphate (R05645, EC 5.3.1.28). Catalysed by D-sedoheptulose 7-phosphate isomerase: gmhA (D558_1807).
2) D-glycero-beta-D-manno-Heptose 7-phosphate => D-glycero-beta-D-manno-Heptose 1,7-bisphosphate. ATP + D-glycero-beta-D-manno-Heptose 7-phosphate <=> ADP + D-glycero-beta-D-manno-Heptose 1,7-bisphosphate (R05646, EC 2.7.1.167). Catalysed by D-glycero-beta-D-manno-heptose-7-phosphate kinase: D558_2471.
3) D-glycero-beta-D-manno-Heptose 1,7-bisphosphate => D-glycero-beta-D-manno-Heptose 1-phosphate. D-glycero-beta-D-manno-Heptose 1,7-bisphosphate + H2O <=> D-glycero-beta-D-manno-Heptose 1-phosphate + Orthophosphate (R05647, EC 3.1.3.82). Catalysed by D-glycero-D-manno-heptose 1,7-bisphosphate phosphatase: D558_1017.
4) D-glycero-beta-D-manno-Heptose 1-phosphate => ADP-D-glycero-beta-D-manno-heptose. ATP + D-glycero-beta-D-manno-Heptose 1-phosphate <=> Diphosphate + ADP-D-glycero-beta-D-manno-heptose (R05644, EC 2.7.7.70). Catalysed by D-glycero-beta-D-manno-heptose 1-phosphate adenylyltransferase: D558_1874.
5) ADP-D-glycero-beta-D-manno-heptose <=> ADP-L-glycero-beta-D-manno-heptose (R05176, EC 5.1.3.20). Catalysed by ADP-L-glycero-D-manno-heptose 6-epimerase: rfaD (D558_2472).

## Reaction sequence 2
1) D-Ribulose 5-phosphate <=> D-Arabinose 5-phosphate. D-Arabinose 5-phosphate <=> D-Ribulose 5-phosphate (R01530, EC 5.3.1.13). Catalysed by arabinose-5-phosphate isomerase: D558_1826.
2) D-Arabinose 5-phosphate => 3-Deoxy-D-manno-octulosonate 8-phosphate. 3-Deoxy-D-manno-octulosonate 8-phosphate + Orthophosphate <=> Phosphoenolpyruvate + D-Arabinose 5-phosphate + H2O (R03254, EC 2.5.1.55). Catalysed by 2-dehydro-3-deoxyphosphooctonate aldolase (KDO 8-P synthase): kdsA (D558_0639).
3) 3-Deoxy-D-manno-octulosonate 8-phosphate => 3-Deoxy-D-manno-octulosonate. 3-Deoxy-D-manno-octulosonate 8-phosphate + H2O <=> 3-Deoxy-D-manno-octulosonate + Orthophosphate (R03350, EC 3.1.3.45). Catalysed by 3-deoxy-D-manno-octulosonate 8-phosphate phosphatase (KDO 8-P phosphatase): D558_1825.
4) 3-Deoxy-D-manno-octulosonate => CMP-3-deoxy-D-manno-octulosonate. CTP + 3-Deoxy-D-manno-octulosonate <=> Diphosphate + CMP-3-deoxy-D-manno-octulosonate (R03351, EC 2.7.7.38). Catalysed by 3-deoxy-manno-octulosonate cytidylyltransferase (CMP-KDO synthetase): kdsB (D558_2694).

## Reaction sequence 3
1) D-Glucose 1-phosphate => dTDP-glucose. dTTP + D-Glucose 1-phosphate <=> Diphosphate + dTDP-glucose (R02328, EC 2.7.7.24). Catalysed by glucose-1-phosphate thymidylyltransferase: rfbA (D558_1288).
2) dTDP-glucose => dTDP-4-oxo-6-deoxy-D-glucose. dTDP-glucose <=> dTDP-4-oxo-6-deoxy-D-glucose + H2O (R06513, EC 4.2.1.46). Catalysed by dTDP-glucose 4,6-dehydratase: rfbB (D558_1290).
3) dTDP-4-oxo-6-deoxy-D-glucose <=> dTDP-4-dehydro-beta-L-rhamnose (R06514, EC 5.1.3.13). Catalysed by dTDP-4-dehydrorhamnose 3,5-epimerase: rfbC (D558_1287).
4) dTDP-4-dehydro-beta-L-rhamnose => dTDP-L-rhamnose. dTDP-L-rhamnose + NADP+ <=> dTDP-4-dehydro-beta-L-rhamnose + NADPH + H+ (R02777, EC 1.1.1.133). Catalysed by dTDP-4-dehydrorhamnose reductase: rfbD (D558_1289).

## Reaction sequence 4 (genes listed for only part of it)
1) UDP-N-acetyl-alpha-D-glucosamine => UDP-N-acetyl-2-amino-2-deoxy-D-glucuronate. Reaction R00421.
2) UDP-N-acetyl-2-amino-2-deoxy-D-glucuronate => UDP-2-acetamido-2-deoxy-alpha-D-ribo-hex-3-uluronate. UDP-N-acetyl-2-amino-2-deoxy-D-glucuronate + NAD+ <=> UDP-2-acetamido-2-deoxy-alpha-D-ribo-hex-3-uluronate + NADH + H+ (R10140, EC 1.1.1.335). Catalysed by UDP-N-acetyl-2-amino-2-deoxyglucuronate dehydrogenase: D558_1317.
3) UDP-2-acetamido-2-deoxy-alpha-D-ribo-hex-3-uluronate => UDP-2-acetamido-3-amino-2,3-dideoxy-alpha-D-glucuronate. UDP-2-acetamido-2-deoxy-alpha-D-ribo-hex-3-uluronate + L-Glutamate <=> UDP-2-acetamido-3-amino-2,3-dideoxy-alpha-D-glucuronate + 2-Oxoglutarate (R10141, EC 2.6.1.98). Catalysed by UDP-2-acetamido-2-deoxy-ribo-hexuluronate aminotransferase: wbpE (D558_1319).
4) UDP-2-acetamido-3-amino-2,3-dideoxy-alpha-D-glucuronate => UDP-2,3-diacetamido-2,3-dideoxy-alpha-D-glucuronate. Acetyl-CoA + UDP-2-acetamido-3-amino-2,3-dideoxy-alpha-D-glucuronate <=> CoA + UDP-2,3-diacetamido-2,3-dideoxy-alpha-D-glucuronate (R10100, EC 2.3.1.201). Catalysed by UDP-2-acetamido-3-amino-2,3-dideoxy-glucuronate N-acetyltransferase: wlbB (D558_1318).
5) UDP-2,3-diacetamido-2,3-dideoxy-alpha-D-glucuronate <=> UDP-2,3-diacetamido-2,3-dideoxy-alpha-D-mannuronate (R09600, EC 5.1.3.23). Catalysed by UDP-GlcNAc3NAcA epimerase: D558_1320.

## Reaction sequence 5 (genes listed for only part of it)
1) Sedoheptulose 7-phosphate <=> D-glycero-alpha-D-manno-Heptose 7-phosphate (R09769, EC 5.3.1.28). Catalysed by D-sedoheptulose 7-phosphate isomerase: gmhA.
2) D-glycero-alpha-D-manno-Heptose 7-phosphate => D-glycero-alpha-D-manno-Heptose 1,7-bisphosphate. Reaction R09770.
3) D-glycero-alpha-D-manno-Heptose 1,7-bisphosphate => D-glycero-alpha-D-manno-Heptose 1-phosphate. D-glycero-alpha-D-manno-Heptose 1,7-bisphosphate + H2O <=> D-glycero-alpha-D-manno-Heptose 1-phosphate + Orthophosphate (R09771, EC 3.1.3.83). Catalysed by D-glycero-D-manno-heptose 1,7-bisphosphate phosphatase: D558_1017.
4) D-glycero-alpha-D-manno-Heptose 1-phosphate => GDP-D-glycero-alpha-D-manno-heptose. Reaction R09772.

## Reaction sequence 6 (genes listed for only part of it)
1) UDP-N-acetyl-alpha-D-glucosamine => UDP-N-acetyl-2-amino-2-deoxy-D-glucuronate. Reaction R00421.
2) UDP-N-acetyl-2-amino-2-deoxy-D-glucuronate <=> UDP-N-acetyl-D-galactosaminuronic acid (R08706, EC 5.1.3.45). Catalysed by UDP-N-acetylglucosamine/UDP-N-acetyl-alpha-D-glucosaminouronate 4-epimerase: wbgU (D558_0475).
3) From the substrate of step 1: UDP-N-acetyl-alpha-D-glucosamine <=> UDP-N-acetyl-D-galactosamine (R00418, EC 5.1.3.7). Catalysed by UDP-N-acetylglucosamine/UDP-N-acetyl-alpha-D-glucosaminouronate 4-epimerase: wbgU.
4) UDP-N-acetyl-D-galactosamine => UDP-N-acetyl-D-galactosaminuronic acid. Reaction R06894.

## Further reactions
* UDP-N-acetyl-alpha-D-glucosamine => UDP-2-acetamido-4-dehydro-2,6-dideoxyglucose. UDP-N-acetyl-alpha-D-glucosamine <=> UDP-2-acetamido-4-dehydro-2,6-dideoxyglucose + H2O (R10266, EC 4.2.1.135). Catalysed by UDP-N-acetylglucosamine 4,6-dehydratase: D558_1324.
* UDP-glucose => UDP-glucuronate. UDP-glucose + H2O + 2 NAD+ <=> UDP-glucuronate + 2 NADH + 2 H+ (R00286, EC 1.1.1.22). Catalysed by UDPglucose 6-dehydrogenase: D558_1612.
* CDP-4-dehydro-6-deoxy-D-glucose => CDP-4-dehydro-3,6-dideoxy-D-glucose. CDP-4-dehydro-3,6-dideoxy-D-glucose + NAD+ + H2O <=> CDP-4-dehydro-6-deoxy-D-glucose + NADH + H+ (R03391, EC 1.17.1.1). Catalysed by CDP-4-dehydro-6-deoxyglucose reductase, E3: D558_0707.
* CDP-4-dehydro-6-deoxy-D-glucose => CDP-4-dehydro-3,6-dideoxy-D-glucose. CDP-4-dehydro-3,6-dideoxy-D-glucose + NADP+ + H2O <=> CDP-4-dehydro-6-deoxy-D-glucose + NADPH + H+ (R03392, EC 1.17.1.1). Catalysed by CDP-4-dehydro-6-deoxyglucose reductase, E3: D558_0707.
* D-Glucose 1-phosphate <=> UDP-glucose. UTP + D-Glucose 1-phosphate <=> Diphosphate + UDP-glucose (R00289, EC 2.7.7.9). Catalysed by UTP--glucose-1-phosphate uridylyltransferase: galU (D558_0290).
* N-Acetyl-alpha-D-glucosamine 1-phosphate => UDP-N-acetyl-alpha-D-glucosamine. UTP + N-Acetyl-alpha-D-glucosamine 1-phosphate <=> Diphosphate + UDP-N-acetyl-alpha-D-glucosamine (R00416, EC 2.7.7.23). Catalysed by bifunctional UDP-N-acetylglucosamine pyrophosphorylase / glucosamine-1-phosphate N-acetyltransferase: glmU (D558_1610).

The pathway described above: O-Antigen nucleotide sugar biosynthesis - Bordetella holmesii 44057
KEGG pathway bhm00541
Class: Metabolism > Glycan biosynthesis and metabolism

## Modules complete in this genome
* CMP-KDO biosynthesis, ribulose-5P => CMP-KDO (M00063)
* ADP-LDmanHep biosynthesis, sedoheptulose-7P => ADP-LDmanHep (M00064)
* dTDP-L-Rha biosynthesis, Glc-1P => dTDP-L-Rha (M00793)
* UDP-ManNAc3NAcA biosynthesis, UDP-GlcNAc => UDP-ManNAc3NAcA (M01035)
